One subsystem of bin77.mdl (vicru93/Community-scale-metabolic-modelling-in-AD), a genome-scale metabolic model of an organism or community that the file does not name: 10 reactions and 15 genes.
The model file names no subsystems; reactions are grouped by the subsystem or pathway that their identifiers have in BiGG, VMH, KEGG or MetaCyc, so a group may be only a fragment of its pathway.

1. ATP:2-dehydro-3-deoxy-D-gluconate 6-phosphotransferase, EC 2.7.1.45, 2.7.1.178
   ATP + 2-keto-3-deoxygluconate → ADP + H+ + 2-Keto-3-deoxy-6-phosphogluconate  (cytosol)
   Genes: bin77.fa_assembly.RAST.CDS.499 and bin77.fa_assembly.RAST.CDS.499_mRNA

2. 2-dehydro-3-deoxy-D-gluconate-6-phosphate D-glyceraldehyde-3-phosphate-lyase, EC 4.1.2.14, 4.1.2.-
   2-Keto-3-deoxy-6-phosphogluconate → Pyruvate + Glyceraldehyde3-phosphate  (cytosol)
   Genes: bin77.fa_assembly.RAST.CDS.500

3. 2-dehydro-3-deoxy-D-gluconate D-glyceraldehyde-lyase (pyruvate-forming), EC 4.1.2.51, 4.1.2.-
   2-keto-3-deoxygluconate ⇌ Pyruvate + D-Glyceraldehyde  (cytosol)
   Genes: bin77.fa_assembly.RAST.CDS.500

4. 2-deoxy-D-ribose-5-phosphate acetaldehyde-lyase (D-glyceraldehyde-3-phosphate-forming), EC 4.1.2.4
   deoxyribose-5-phosphate ⇌ Acetaldehyde + Glyceraldehyde3-phosphate  (cytosol)
   Genes: bin77.fa_assembly.RAST.CDS.959_mRNA and bin77.fa_assembly.RAST.CDS.959

5. Sedoheptulose-7-phosphate:D-glyceraldehyde-3-phosphate glycolaldehyde transferase, EC 2.2.1.1
   Glyceraldehyde3-phosphate + Sedoheptulose7-phosphate ⇌ ribose-5-phosphate + D-Xylulose5-phosphate  (cytosol)
   Genes: bin77.fa_assembly.RAST.CDS.2072 and bin77.fa_assembly.RAST.CDS.2072_mRNA

6. D-ribose-5-phosphate aldose-ketose-isomerase, EC 5.3.1.6
   ribose-5-phosphate ⇌ D-Ribulose5-phosphate  (cytosol)
   Genes: bin77.fa_assembly.RAST.CDS.2088_mRNA and bin77.fa_assembly.RAST.CDS.2088

7. D-Ribulose-5-phosphate 3-epimerase, EC 5.1.3.1
   D-Ribulose5-phosphate ⇌ D-Xylulose5-phosphate  (cytosol)
   Genes: bin77.fa_assembly.RAST.CDS.1175 and bin77.fa_assembly.RAST.CDS.1175_mRNA

8. ATP:D-ribose-5-phosphate diphosphotransferase, EC 2.7.6.1
   ATP + ribose-5-phosphate ⇌ AMP + H+ + PRPP  (cytosol)
   Genes: bin77.fa_assembly.RAST.CDS.841_mRNA and bin77.fa_assembly.RAST.CDS.841

9. D-Ribose 1,5-phosphomutase, EC 5.4.2.2, 5.4.2.7
   Ribose 1-phosphate ⇌ ribose-5-phosphate  (cytosol)
   Genes: bin77.fa_assembly.RAST.CDS.1625 and bin77.fa_assembly.RAST.CDS.1625_mRNA

10. 2-Deoxy-D-ribose 1-phosphate 1,5-phosphomutase, EC 5.4.2.7
   deoxyribose-1-phosphate ⇌ deoxyribose-5-phosphate  (cytosol)
   Genes: bin77.fa_assembly.RAST.CDS.1625 and bin77.fa_assembly.RAST.CDS.1625_mRNA

Subsystem: Pentose phosphate pathway